Lactobacillus plantarum strain TMW 1.1623 (Tjmoutinho/Lactobacillus): Nicotinate and nicotinamide metabolism
Organism: Lactiplantibacillus plantarum
8 reactions and 9 genes.
The model file names no subsystems; reactions are grouped by the subsystem or pathway that their identifiers have in BiGG, VMH, KEGG or MetaCyc, so a group may be only a fragment of its pathway.

1. Nicotinamide amidohydrolase, EC 3.5.1.19, 3.5.1.4
   H2O + Nicotinamide => NH3 + Niacin  (cytosol)
   Genes: 1590_._472_._peg_._2207

2. Nicotinate D-ribonucleotide:diphosphate phosphoribosyltransferase, EC 2.4.2.11
   PPi + Nicotinate ribonucleotide <=> PRPP + Niacin  (cytosol)
   Genes: 1590_._472_._peg_._2335 or 1590_._472_._peg_._475

3. Nicotinate-nucleotide:pyrophosphate phosphoribosyltransferase (carboxylating), EC 2.4.2.19
   H+ + PRPP + Quinolinate => CO2 + PPi + Nicotinate ribonucleotide  (cytosol)
   Genes: 1590_._472_._peg_._935

4. ATP:nicotinamide-nucleotide adenylyltransferase, EC 2.7.7.1, 2.7.7.18
   ATP + Nicotinate ribonucleotide <=> PPi + Deamido-NAD  (cytosol)
   Genes: 1590_._472_._peg_._1263 or 1590_._472_._peg_._1263

5. deamido-NAD+:ammonia ligase (AMP-forming), EC 6.3.1.5, 6.3.5.1
   ATP + NH3 + Deamido-NAD => NAD + PPi + AMP + 2 H+  (cytosol)
   Genes: 1590_._472_._peg_._476

6. ATP:N-ribosylnicotinamide 5'-phosphotransferase, EC 2.7.1.22
   ATP + N-Ribosylnicotinamide <=> ADP + H+ + Nicotinamide ribonucleotide  (cytosol)
   Genes: 1590_._472_._peg_._1708 or 1590_._472_._peg_._681

7. ATP:nicotinamide-nucleotide adenylyltransferase, EC 2.7.7.1, 2.7.7.18
   ATP + Nicotinamide ribonucleotide <=> NAD + PPi  (cytosol)
   Genes: 1590_._472_._peg_._1263

8. ATP:NAD+ 2'-phosphotransferase, EC 2.7.1.23
   ATP + NAD <=> NADP + ADP + H+  (cytosol)
   Genes: 1590_._472_._peg_._1876

Genes: 1590_._472_._peg_._935, 1590_._472_._peg_._2207, 1590_._472_._peg_._1263, 1590_._472_._peg_._2335, 1590_._472_._peg_._475, 1590_._472_._peg_._1708, 1590_._472_._peg_._681, 1590_._472_._peg_._1876, 1590_._472_._peg_._476